Miscellaneous in Campylobacter coli H6
Subsystem of AGORA2 Campylobacter coli H6, a genome-scale metabolic model of Campylobacter coli H6, version 2.01. It holds 9 reactions and 11 genes.

1. ADP:alpha-D-aldose-1-phosphate adenylyltransferase (AAPAT)
   ADP + beta-L-Aldose 1-phosphate ⇌ ADP-aldose + hydrogenphosphate  (cytosol)
   Genes: WP_002841208.1 or WP_002841808.1

2. cyclic 2,3-diphosphoglycerate synthase (CSDPGS)
   2,3-bisphosphonato-D-glycerate(5-) + ATP + proton ⇌ ADP + Cyclic 2,3-bisphospho-D-glycerate + hydrogenphosphate  (cytosol)
   Genes: CCO91_RS07470

3. Carboxylic Acid Dissociation (H2CO3D), EC 4.2.1.1
   Carbon dioxide + Water ⇌ proton + Bicarbonate  (cytosol)
   Genes: CCO91_RS02825 or WP_002781884.1

4. Aminoacyl-tRNA Aminoacylhydrolase (HMR_9522), EC 3.1.1.29
   N-Substituted-Aminoacyl-tRNA + Water → N-Substituted-Amino-Acid + tRNA  (cytosol)
   Genes: CCO91_RS02380

5. alcohol:NAD+ oxidoreductase (OHNADOR)
   2-Hydroxymethylnaphthalene + Nicotinamide adenine dinucleotide ⇌ 2-Naphthaldehyde + proton + Nicotinamide adenine dinucleotide - reduced  (cytosol)
   Genes: CCO91_RS03465 or WP_002841626.1

6. alcohol:NAD+ oxidoreductase (OHOR)
   1-Hydroxymethylnaphthalene + Nicotinamide adenine dinucleotide ⇌ 1-Naphthaldehyde + proton + Nicotinamide adenine dinucleotide - reduced  (cytosol)
   Genes: CCO91_RS03465 or WP_002841626.1

7. primary_alcohol:NAD+ oxidoreductase (POHNADOR)
   Primary alcohol + Nicotinamide adenine dinucleotide ⇌ Aldehyde + proton + Nicotinamide adenine dinucleotide - reduced  (cytosol)
   Genes: CCO91_RS03465 or WP_002841626.1

8. Peroxidase (Multiple Substrates) (PRDX), EC 1.11.1.21, 1.11.1.6, 1.11.1.7
   Hydrogen peroxide + methanol → formaldehyde + 2 Water  (cytosol)
   Genes: (WP_002798038.1 or CCO91_RS01105) or FOC43_RS05790 [WP_002778213.1]

9. Secondary_alcohol:NAD+ oxidoreductase (SOHOR)
   Secondary alcohol + Nicotinamide adenine dinucleotide ⇌ proton + Ketone + Nicotinamide adenine dinucleotide - reduced  (cytosol)
   Genes: WP_002841626.1 or CCO91_RS03465

Genes: WP_002841208.1, WP_002841808.1, CCO91_RS07470, CCO91_RS02825, WP_002781884.1, CCO91_RS02380, CCO91_RS03465, WP_002841626.1, WP_002798038.1, CCO91_RS01105, FOC43_RS05790